Histidine metabolism in an organism or community that the file does not name
Subsystem of Model Exported from COBRA Toolbox (pauljensen/tigerpy), a genome-scale metabolic model of an organism or community that the file does not name. It holds 8 reactions and 10 genes.
The model file names no subsystems; reactions are grouped by the subsystem or pathway that their identifiers have in BiGG, VMH, KEGG or MetaCyc, so a group may be only a fragment of its pathway.

1. 1-(5-Phospho-D-ribosyl)-ATP:pyrophosphate phosphoribosyl-transferase (R01071), EC 2.4.2.17
   ATP + PRPP → PPi + H+ + Phosphoribosyl-ATP  (cytosol)
   Genes: SMU_1271 and SMU_1272

2. Phosphoribosyl-ATP pyrophosphohydrolase (R04035), EC 3.6.1.31
   H2O + Phosphoribosyl-ATP → PPi + 2 H+ + Phosphoribosyl-AMP  (cytosol)
   Genes: SMU_1261c

3. 1-(5-phospho-D-ribosyl)-AMP 1,6-hydrolase (R04037), EC 3.5.4.19
   H2O + Phosphoribosyl-AMP → phosphoribosylformiminoaicar-phosphate  (cytosol)
   Genes: SMU_1263

4. N-(5-Phospho-D-ribosylformimino)-5-amino-1- (R04640), EC 5.3.1.16
   H+ + phosphoribosylformiminoaicar-phosphate → phosphoribulosylformimino-AICAR-phosphate  (cytosol)
   Genes: SMU_1265

5. Imidazole-glycerol-3-phosphate synthase (R04558), EC 4.3.2.10
   L-Glutamine + phosphoribulosylformimino-AICAR-phosphate → 2 H+ + L-Glutamate + D-erythro-imidazol-glycerol-phosphate + 5-Aminoimidazole-4-carboxamide ribotide  (cytosol)
   Genes: SMU_1264 and SMU_1266

6. 5-Amino-2-oxopentanoate:2-oxoglutarate aminotransferase (R03243), EC 2.6.1.9
   L-Glutamate + imidazole acetol-phosphate ⇌ 2-Oxoglutarate + L-histidinol-phosphate  (cytosol)
   Genes: SMU_1273

7. L-Histidinol-phosphate phosphohydrolase (R03013), EC 3.1.3.15
   H2O + L-histidinol-phosphate → Phosphate + L-Histidinol  (cytosol)
   Genes: SMU_1486c

8. D-erythro-1-(Imidazol-4-yl)glycerol 3-phosphate hydro-lyase (R03457), EC 4.2.1.19
   D-erythro-imidazol-glycerol-phosphate → H2O + imidazole acetol-phosphate  (cytosol)
   Genes: SMU_1268